One subsystem of AGORA2 Acinetobacter baumannii AB307 0294, a genome-scale metabolic model of Acinetobacter baumannii AB307 0294, version 2.01: 4 reactions and 8 genes.

1. Aminobutyraldehyde Dehydrogenase, EC 1.2.1.-, 1.2.1.19, 1.2.1.3
   4-Aminobutanal + Water + Nicotinamide adenine dinucleotide => 4-Aminobutanoate + 2 proton + Nicotinamide adenine dinucleotide - reduced  (cytosol)
   Genes: (ABBFA_RS04995 or ABBFA_RS10680 or ABBFA_RS15310 or ABBFA_RS12095 or ABBFA_RS13155 or ABBFA_RS06760) or ABBFA_RS12135

2. 4-Aminobutyraldehyde:nad[c]+ oxidoreductase, EC 1.2.1.3
   4-Aminobutanal + Water + Nicotinamide adenine dinucleotide phosphate <=> 4-Aminobutanoate + 2 proton + Nicotinamide adenine dinucleotide phosphate - reduced  (cytosol)
   Genes: ABBFA_RS12095 or ABBFA_RS13155 or ABBFA_RS06760 or ABBFA_RS15310 or ABBFA_RS10680 or ABBFA_RS04995

3. Aspartate 1-Decarboxylase, EC 4.1.1.11, 4.1.1.15
   L-aspartate + proton => beta-alanine + Carbon dioxide  (cytosol)
   Genes: 557600.4.2692.peg

4. Beta-Aminopropion Aldehyde:NAD+ Oxidoreductase
   beta-Aminopropion aldehyde + Water + Nicotinamide adenine dinucleotide => beta-alanine + 2 proton + Nicotinamide adenine dinucleotide - reduced  (cytosol)
   Genes: ABBFA_RS13155 or ABBFA_RS06760 or ABBFA_RS12095 or ABBFA_RS15310 or ABBFA_RS04995 or ABBFA_RS10680

Subsystem: Beta-alanine metabolism